One subsystem of Gut microbiome atlas model msp_0808, a genome-scale metabolic model of [Clostridium] sp. CAG:288 (metagenomic species pangenome msp_0808): 6 reactions.
The model file names no subsystems; reactions are grouped by the subsystem or pathway that their identifiers have in BiGG, VMH, KEGG or MetaCyc, so a group may be only a fragment of its pathway.

reaction | equation | compartment | EC | gene rule | PMID
Pyruvate:carbon-dioxide ligase (ADP-forming) | ATP + Pyruvate + H2CO3 ⇌ ADP + Phosphate + Oxaloacetate + H+ | cytosol | 6.4.1.1 | - | -
Isocitrate:NAD+ oxidoreductase (decarboxylating) | NAD + Isocitrate → NADH + CO2 + 2-Oxoglutarate | cytosol | 1.1.1.41, 1.1.1.286 | - | -
2-Oxoglutarate:Thiamin diphosphate 2-oxidoreductase(decarboxylating | 2-Oxoglutarate + TPP + H+ → CO2 + 3-Carboxy-1-hydroxypropyl-ThPP | cytosol | 1.2.4.2 | - | -
3-Carboxy-1-hydroxypropyl-ThPP:lipoamde | Lipoamide + 3-Carboxy-1-hydroxypropyl-ThPP → TPP + S-Succinyldihydrolipoamide | cytosol | 1.2.4.2 | - | -
2-oxoglutarate:ferredoxin oxidoreductase (decarboxylating) | CoA + 2-Oxoglutarate + 2 Oxidizedferredoxin → CO2 + 2 H+ + Succinyl-CoA + 2 Reducedferredoxin | cytosol | 1.2.7.3 | - | -
Succinate:ubiquinone oxidoreductase | Succinate + Q ⇌ Fumarate + QH2 | cytosol | 1.3.5.1 | - | -

Subsystem: Citrate cycle (TCA cycle)